# Biotin metabolism - Yersinia enterocolitica subsp. palearctica Y11 (serotype:0:3)
KEGG pathway yey00780
Organism: Yersinia enterocolitica subsp. palearctica Y11 (serotype:0:3) (Prokaryotes > Bacteria > Enterobacteria > Yersinia)
The steps and any description are KEGG's general ones. This genome's genes are matched to them by orthology.
Class: Metabolism > Metabolism of cofactors and vitamins

[Biotin biosynthesis, pimeloyl-ACP/CoA => biotin (module M00123, complete in this genome)]
Step 1: Pimeloyl-[acyl-carrier protein] => 8-Amino-7-oxononanoate. Pimeloyl-[acyl-carrier protein] + L-Alanine <=> 8-Amino-7-oxononanoate + Acyl-carrier protein + CO2 (R10124, EC 2.3.1.47). Catalysed by 8-amino-7-oxononanoate synthase: Y11_18171.
Step 2: New starting compound: Pimeloyl-CoA => 8-Amino-7-oxononanoate. Pimeloyl-CoA + L-Alanine <=> 8-Amino-7-oxononanoate + CoA + CO2 (R03210, EC 2.3.1.47). Catalysed by 8-amino-7-oxononanoate synthase: Y11_18171.
Step 3: 8-Amino-7-oxononanoate => 7,8-Diaminononanoate. S-Adenosyl-L-methionine + 8-Amino-7-oxononanoate <=> S-Adenosyl-4-methylthio-2-oxobutanoate + 7,8-Diaminononanoate (R03231, EC 2.6.1.62). Catalysed by adenosylmethionine---8-amino-7-oxononanoate aminotransferase: Y11_18191.
Step 4: 7,8-Diaminononanoate => Dethiobiotin. ATP + 7,8-Diaminononanoate + CO2 <=> ADP + Orthophosphate + Dethiobiotin (R03182, EC 6.3.3.3). Catalysed by dethiobiotin synthetase: Y11_09851, Y11_18151.
Step 5: Dethiobiotin => Biotin. Dethiobiotin + Sulfur donor + 2 S-Adenosyl-L-methionine + 2 e- + 2 H+ <=> Biotin + 2 L-Methionine + 2 5'-Deoxyadenosine (R01078, EC 2.8.1.6). Catalysed by biotin synthase: Y11_18181.

[Pimeloyl-ACP biosynthesis, BioC-BioH pathway, malonyl-ACP => pimeloyl-ACP (module M00572, partly present)]
Step 1: Malonyl-[acyl-carrier protein] => Malonyl-[acp] methyl ester. S-Adenosyl-L-methionine + Malonyl-[acyl-carrier protein] <=> S-Adenosyl-L-homocysteine + Malonyl-[acp] methyl ester (R09543, EC 2.1.1.197). Catalysed by malonyl-CoA O-methyltransferase: Y11_18161.
Step 2: Malonyl-[acp] methyl ester => 3-Ketoglutaryl-[acp] methyl ester. Malonyl-[acp] methyl ester + Malonyl-[acyl-carrier protein] <=> 3-Ketoglutaryl-[acp] methyl ester + CO2 + Acyl-carrier protein (R10115, EC 2.3.1.179, 2.3.1.41). Catalysed by 3-oxoacyl-[acyl-carrier-protein] synthase I: Y11_01541; 3-oxoacyl-[acyl-carrier-protein] synthase II: Y11_04581, Y11_05301, Y11_22531, Y11_41371.
Step 3: 3-Ketoglutaryl-[acp] methyl ester => 3-Hydroxyglutaryl-[acp] methyl ester. 3-Ketoglutaryl-[acp] methyl ester + NADPH + H+ <=> 3-Hydroxyglutaryl-[acp] methyl ester + NADP+ (R10116, EC 1.1.1.100). Catalysed by 3-oxoacyl-[acyl-carrier protein] reductase: Y11_05281, Y11_09181, Y11_22501.
Step 4: 3-Hydroxyglutaryl-[acp] methyl ester => Enoylglutaryl-[acp] methyl ester. 3-Hydroxyglutaryl-[acp] methyl ester <=> Enoylglutaryl-[acp] methyl ester + H2O (R10117, EC 4.2.1.59). Catalysed by 3-hydroxyacyl-[acyl-carrier-protein] dehydratase: Y11_41131.
Step 5: Enoylglutaryl-[acp] methyl ester => Glutaryl-[acp] methyl ester. Reaction R10118. No gene is listed for this step.
Step 6: Glutaryl-[acp] methyl ester => 3-Ketopimeloyl-[acp] methyl ester. Glutaryl-[acp] methyl ester + Malonyl-[acyl-carrier protein] <=> 3-Ketopimeloyl-[acp] methyl ester + CO2 + Acyl-carrier protein (R10119, EC 2.3.1.179, 2.3.1.41). Catalysed by 3-oxoacyl-[acyl-carrier-protein] synthase I: Y11_01541; 3-oxoacyl-[acyl-carrier-protein] synthase II: Y11_04581, Y11_05301, Y11_22531, Y11_41371.
Step 7: 3-Ketopimeloyl-[acp] methyl ester => 3-Hydroxypimeloyl-[acp] methyl ester. 3-Ketopimeloyl-[acp] methyl ester + NADPH + H+ <=> 3-Hydroxypimeloyl-[acp] methyl ester + NADP+ (R10120, EC 1.1.1.100). Catalysed by 3-oxoacyl-[acyl-carrier protein] reductase: Y11_05281, Y11_09181, Y11_22501.
Step 8: 3-Hydroxypimeloyl-[acp] methyl ester => Enoylpimeloyl-[acp] methyl ester. 3-Hydroxypimeloyl-[acp] methyl ester <=> Enoylpimeloyl-[acp] methyl ester + H2O (R10121, EC 4.2.1.59). Catalysed by 3-hydroxyacyl-[acyl-carrier-protein] dehydratase: Y11_41131.
Step 9: Enoylpimeloyl-[acp] methyl ester => Pimeloyl-[acyl-carrier protein] methyl ester. Reaction R10122. No gene is listed for this step.
Step 10: Pimeloyl-[acyl-carrier protein] methyl ester => Pimeloyl-[acyl-carrier protein]. Pimeloyl-[acyl-carrier protein] methyl ester + H2O <=> Pimeloyl-[acyl-carrier protein] + Methanol (R09725, EC 3.1.1.85). Catalysed by pimeloyl-[acyl-carrier protein] methyl ester esterase: Y11_32021.

[Further reactions]
  8-Amino-7-(carboxyamino)nonanoate => Dethiobiotin. 8-Amino-7-(carboxyamino)nonanoate + ATP <=> Dethiobiotin + ADP + Orthophosphate (R12934, EC 6.3.3.3). Catalysed by dethiobiotin synthetase: Y11_09851, Y11_18151.
  Biotin => Biotinyl-5'-AMP. ATP + Biotin <=> Diphosphate + Biotinyl-5'-AMP (R01074, EC 6.3.4.15). Catalysed by BirA family transcriptional regulator, biotin operon repressor / biotin---[acetyl-CoA-carboxylase] ligase: biotin-protein (Y11_34831).
  Biotinyl-5'-AMP => Holo-[carboxylase]. Biotinyl-5'-AMP + Apo-[carboxylase] <=> AMP + Holo-[carboxylase] (R05145, EC 6.3.4.15). Catalysed by BirA family transcriptional regulator, biotin operon repressor / biotin---[acetyl-CoA-carboxylase] ligase: biotin-protein.
  Biotin sulfoxide => Biotin. Biotin sulfoxide + NADPH + H+ <=> Biotin + NADP+ + H2O (R10127, EC 1.-.-.-). Catalysed by biotin/methionine sulfoxide reductase: Y11_40581.

[Modules complete in this genome]
  Biotin biosynthesis, pimeloyl-ACP/CoA => biotin (M00123)
